Pathway: Glycolysis / Gluconeogenesis - Moraxella catarrhalis 25240
KEGG pathway mcs00010
Organism: Moraxella catarrhalis 25240 (Prokaryotes > Bacteria > other Gammaproteobacteria > Moraxella)
Derived from the reference map by orthology, which does not show that the pathway is active here.
Class: Metabolism > Carbohydrate metabolism

Glycolysis is the process of converting glucose into pyruvate and generating small amounts of ATP (energy) and NADH (reducing power). It is a central pathway that produces important precursor metabolites: six-carbon compounds of glucose-6P and fructose-6P and three-carbon compounds of glycerone-P, glyceraldehyde-3P, glycerate-3P, phosphoenolpyruvate, and pyruvate. Acetyl-CoA, another important precursor metabolite, is produced by oxidative decarboxylation of pyruvate. When the enzyme genes of this pathway are examined in completely sequenced genomes, the reaction steps of three-carbon compounds from glycerone-P to pyruvate form a conserved core module, which is found in almost all organisms and which sometimes contains operon structures in bacterial genomes. Gluconeogenesis is a synthesis pathway of glucose from noncarbohydrate precursors. It is essentially a reversal of glycolysis with minor variations of alternative paths.

Gluconeogenesis, oxaloacetate => fructose-6P (module M00003, complete in this genome):
Step 1: Oxaloacetate => Phosphoenolpyruvate. GTP + Oxaloacetate <=> GDP + Phosphoenolpyruvate + CO2 (R00431, EC 4.1.1.32). Catalysed by phosphoenolpyruvate carboxykinase (GTP): DR90_894. Alternatively: ITP + Oxaloacetate <=> IDP + Phosphoenolpyruvate + CO2 (R00726, EC 4.1.1.32). Catalysed by phosphoenolpyruvate carboxykinase (GTP): DR90_894.
Step 2: Phosphoenolpyruvate <=> 2-Phospho-D-glycerate. 2-Phospho-D-glycerate <=> Phosphoenolpyruvate + H2O (R00658, EC 4.2.1.11). Catalysed by enolase 1/2/3: eno (DR90_603).
Step 3: 2-Phospho-D-glycerate <=> 3-Phospho-D-glycerate (R01518, EC 5.4.2.11, 5.4.2.12). Catalysed by 2,3-bisphosphoglycerate-dependent phosphoglycerate mutase: DR90_1054; 2,3-bisphosphoglycerate-independent phosphoglycerate mutase: gpmI (DR90_836).
Step 4: 3-Phospho-D-glycerate <=> 3-Phospho-D-glyceroyl phosphate. ATP + 3-Phospho-D-glycerate <=> ADP + 3-Phospho-D-glyceroyl phosphate (R01512, EC 2.7.2.3). Catalysed by phosphoglycerate kinase: DR90_866.
Step 5: 3-Phospho-D-glyceroyl phosphate <=> D-Glyceraldehyde 3-phosphate. D-Glyceraldehyde 3-phosphate + Orthophosphate + NAD+ <=> 3-Phospho-D-glyceroyl phosphate + NADH + H+ (R01061, EC 1.2.1.12). Catalysed by glyceraldehyde 3-phosphate dehydrogenase (phosphorylating): gapA (DR90_1269), gap (DR90_692).
Step 6: D-Glyceraldehyde 3-phosphate <=> Glycerone phosphate (R01015, EC 5.3.1.1). Catalysed by triosephosphate isomerase (TIM): tpiA (DR90_191).
Step 7: Glycerone phosphate + D-Glyceraldehyde 3-phosphate <=> D-Fructose 1,6-bisphosphate. D-Fructose 1,6-bisphosphate <=> Glycerone phosphate + D-Glyceraldehyde 3-phosphate (R01068, EC 4.1.2.13). Catalysed by fructose-bisphosphate aldolase, class II: fba (DR90_868).
Step 8: D-Fructose 1,6-bisphosphate => D-Fructose 6-phosphate. D-Fructose 1,6-bisphosphate + H2O <=> D-Fructose 6-phosphate + Orthophosphate (R00762, EC 3.1.3.11). Catalysed by fructose-1,6-bisphosphatase I: DR90_1501.

Pyruvate oxidation, pyruvate => acetyl-CoA (module M00307, complete in this genome):
Step 1: Pyruvate + Thiamin diphosphate => 2-(alpha-Hydroxyethyl)thiamine diphosphate. Pyruvate + Thiamin diphosphate <=> 2-(alpha-Hydroxyethyl)thiamine diphosphate + CO2 (R00014, EC 1.2.4.1). Catalysed by pyruvate dehydrogenase E1 component: aceE (DR90_987).
Step 2: 2-(alpha-Hydroxyethyl)thiamine diphosphate + Enzyme N6-(lipoyl)lysine <=> [Dihydrolipoyllysine-residue acetyltransferase] S-acetyldihydrolipoyllysine + Thiamin diphosphate (R03270, EC 1.2.4.1). Catalysed by pyruvate dehydrogenase E1 component: aceE.
Step 3: [Dihydrolipoyllysine-residue acetyltransferase] S-acetyldihydrolipoyllysine <=> Acetyl-CoA + Enzyme N6-(dihydrolipoyl)lysine. Acetyl-CoA + Enzyme N6-(dihydrolipoyl)lysine <=> CoA + [Dihydrolipoyllysine-residue acetyltransferase] S-acetyldihydrolipoyllysine (R02569, EC 2.3.1.12). Catalysed by pyruvate dehydrogenase E2 component (dihydrolipoyllysine-residue acetyltransferase): aceF (DR90_986).
  Alternative to steps 1-3: Pyruvate => Acetyl-CoA. Pyruvate + CoA + NAD+ <=> Acetyl-CoA + CO2 + NADH + H+ (R00209, EC 1.2.1.104). Catalysed by pyruvate dehydrogenase E1 component: aceE; dihydrolipoyl dehydrogenase: lpdA (DR90_10); pyruvate dehydrogenase E2 component (dihydrolipoyllysine-residue acetyltransferase): aceF.
Step 4: Enzyme N6-(dihydrolipoyl)lysine <=> Enzyme N6-(lipoyl)lysine. Enzyme N6-(dihydrolipoyl)lysine + NAD+ <=> Enzyme N6-(lipoyl)lysine + NADH + H+ (R07618, EC 1.8.1.4). Catalysed by dihydrolipoyl dehydrogenase: lpdA.

Further reactions:
  alpha-D-Glucose 6-phosphate <=> D-Fructose 6-phosphate (R13199, EC 5.3.1.9). Catalysed by glucose-6-phosphate isomerase: DR90_161.
  alpha-D-Glucose 6-phosphate <=> beta-D-Glucose 6-phosphate (R02739, EC 5.3.1.9). Catalysed by glucose-6-phosphate isomerase: DR90_161.
  alpha-D-Glucose 6-phosphate <=> beta-D-Fructose 6-phosphate (R02740, EC 5.3.1.9). Catalysed by glucose-6-phosphate isomerase: DR90_161.
  Pyruvate <=> Phosphoenolpyruvate. ATP + Pyruvate + H2O <=> AMP + Phosphoenolpyruvate + Orthophosphate (R00199, EC 2.7.9.2). Catalysed by pyruvate, water dikinase: ppsA (DR90_801).
  Acetaldehyde <=> Acetate. Acetaldehyde + NADP+ + H2O <=> Acetate + NADPH + H+ (R00711, EC 1.2.1.-). Catalysed by aldehyde dehydrogenase: DR90_1365.
  Ethanol <=> Acetaldehyde. Ethanol + NAD+ <=> Acetaldehyde + NADH + H+ (R00754, EC 1.1.1.1). Catalysed by S-(hydroxymethyl)glutathione dehydrogenase / alcohol dehydrogenase: DR90_1463.

Modules complete in this genome:
  Gluconeogenesis, oxaloacetate => fructose-6P (M00003)
  Pyruvate oxidation, pyruvate => acetyl-CoA (M00307)
